Biosynthesis of unsaturated fatty acids in Gardnerella vaginalis
Subsystem of 2702.425 (emmamglass/bacterialvaginosis_interactions), a genome-scale metabolic model of Gardnerella vaginalis. It holds 11 reactions and 2 genes.
The model file names no subsystems; reactions are grouped by the subsystem or pathway that their identifiers have in BiGG, VMH, KEGG or MetaCyc, so a group may be only a fragment of its pathway.
Gene identifiers with a prefix, such as gvh:HMPREF9231_0565, appear to be sequence matches in KEGG and can belong to other species.

- 3-Oxostearoyl-CoA + NADPH + H+ ⇌ 3-Hydroxystearoyl-CoA + NADP in the cytosol. rxn07573 (EC 1.1.1.-), encoded by gvh:HMPREF9231_0565.
- (5Z,8Z,11Z,14Z,17Z)-Icosapentaenoyl-CoA + H2O → Eicosapentaenoic acid + CoA + H+ in the cytosol. rxn11714 (EC 3.1.2.2), encoded by sper:EW093_07135.
- 8,11,14-Icosatrienoyl-CoA + H2O → 8,11,14-Icosatrienoate + CoA + H+ in the cytosol. rxn11717 (EC 3.1.2.2), encoded by sper:EW093_07135.
- Icosanoyl-CoA + H2O → Arachidic acid + CoA + H+ in the cytosol. Arachidoyl-Coa Hydrolase (EC 3.1.2.2), encoded by sper:EW093_07135.
- Oleoyl-CoA + H2O → Oleate + CoA + H+ in the cytosol. Oleoyl-CoA hydrolase (EC 3.1.2.-, 3.1.2.2), encoded by sper:EW093_07135.
- alpha-Linolenoyl-CoA + H2O → Linolenate + CoA + H+ in the cytosol. rxn11713 (EC 3.1.2.2), encoded by sper:EW093_07135.
- strcoa + H2O → ocdca + CoA + H+ in the cytosol. Stearoyl-CoA hydrolase (EC 3.1.2.2), encoded by sper:EW093_07135.
- (4Z,7Z,10Z,13Z,16Z,19Z)-Docosahexaenoyl-CoA + H2O → Docosahexaenoic acid + CoA + H+ in the cytosol. rxn11715 (EC 3.1.2.2), encoded by sper:EW093_07135.
- Linoleoyl-CoA + H2O → Linoleate + CoA + H+ in the cytosol. LINOLEOYL-RXN (EC 3.1.2.-, 3.1.2.2), encoded by sper:EW093_07135.
- gamma-Linolenoyl-CoA + H2O → Gamolenic acid + CoA + H+ in the cytosol. rxn11716 (EC 3.1.2.2), encoded by sper:EW093_07135.
- Arachidonyl-CoA + H2O → Arachidonate + CoA + H+ in the cytosol. R08183 (EC 3.1.2.2), encoded by sper:EW093_07135.

Genes: gvh:HMPREF9231_0565, sper:EW093_07135